One subsystem of BiGGr 562_17622, a genome-scale metabolic model of Escherichia coli (genome 562.17622): 128 reactions and 81 genes.
The model file names no subsystems; reactions are grouped by the subsystem or pathway that their identifiers have in BiGG, VMH, KEGG or MetaCyc, so a group may be only a fragment of its pathway.

1. Ap5A hydrolase, EC 3.6.1.61
   P(1),P(5)-bis(5'-adenosyl) pentaphosphate(5-) + H2O => ADP(3-) + ATP(4-) + 2 hydron  (cytosol)
   Genes: EPDCJKAB_03867

2. nucleoside-diphosphate kinase (ATP:dGDP), EC 2.7.4.6
   ATP(4-) + dGDP(3-) <=> ADP(3-) + dGTP(4-)  (cytosol)
   Genes: EPDCJKAB_03438 or EPDCJKAB_01288

3. nucleoside-diphosphate kinase (ATP:dUDP), EC 2.7.4.6
   ATP(4-) + dUDP(3-) <=> ADP(3-) + dUTP(4-)  (cytosol)
   Genes: EPDCJKAB_03438 or EPDCJKAB_01288

4. nucleoside-diphosphate kinase (ATP:dADP), EC 2.7.4.6
   ATP(4-) + dADP(3-) <=> ADP(3-) + dATP(4-)  (cytosol)
   Genes: EPDCJKAB_03438 or EPDCJKAB_01288

5. adentylate kinase (ITP)
   adenosine 5'-monophosphate(2-) + ITP(4-) <=> ADP(3-) + IDP(3-)  (cytosol)
   Genes: EPDCJKAB_03438

6. UMP kinase, EC 2.7.4.14, 2.7.4.22, 2.7.4.4
   ATP(4-) + uridine 5'-monophosphate(2-) <=> ADP(3-) + UDP(3-)  (cytosol)
   Genes: EPDCJKAB_02963 or EPDCJKAB_03738

7. nucleoside-diphosphate kinase (ATP:dCDP), EC 2.7.4.6
   ATP(4-) + dCDP(3-) <=> ADP(3-) + dCTP(4-)  (cytosol)
   Genes: EPDCJKAB_03438 or EPDCJKAB_01288

8. adenylate kinase, EC 2.7.4.3
   adenosine 5'-monophosphate(2-) + ATP(4-) <=> 2 ADP(3-)  (cytosol)
   Genes: EPDCJKAB_03438

9. nucleoside-diphosphate kinase (ATP:UDP), EC 2.7.4.6
   ATP(4-) + UDP(3-) <=> ADP(3-) + UTP(4-)  (cytosol)
   Genes: EPDCJKAB_03438 or EPDCJKAB_01288

10. nucleoside-diphosphate kinase (ATP:CDP), EC 2.7.4.6
   ATP(4-) + CDP(3-) <=> ADP(3-) + CTP(4-)  (cytosol)
   Genes: EPDCJKAB_01288 or EPDCJKAB_03438

11. nucleoside-diphosphate kinase (ATP:dTDP), EC 2.7.4.6
   ATP(4-) + dTDP(3-) <=> ADP(3-) + dTTP(4-)  (cytosol)
   Genes: EPDCJKAB_03438 or EPDCJKAB_01288

12. deoxyguanylate kinase (dGMP:ATP), EC 2.7.4.12, 2.7.4.13, 2.7.4.8
   ATP(4-) + 2'-deoxyguanosine 5'-monophosphate(2-) <=> ADP(3-) + dGDP(3-)  (cytosol)
   Genes: EPDCJKAB_00063

13. dTMP kinase, EC 2.7.4.12, 2.7.4.13, 2.7.4.9
   ATP(4-) + dTMP(2-) <=> ADP(3-) + dTDP(3-)  (cytosol)
   Genes: EPDCJKAB_02799

14. nucleoside-diphosphate kinase (ATP:GDP), EC 2.7.4.6
   ATP(4-) + GDP(3-) <=> ADP(3-) + GTP(4-)  (cytosol)
   Genes: EPDCJKAB_03438 or EPDCJKAB_01288

15. adentylate kinase (GTP), EC 2.7.4.10, 2.7.4.4
   adenosine 5'-monophosphate(2-) + GTP(4-) <=> ADP(3-) + GDP(3-)  (cytosol)
   Genes: EPDCJKAB_03438

16. cytidylate kinase (CMP), EC 2.7.4.14, 2.7.4.25
   ATP(4-) + cytidine 5'-monophosphate(2-) <=> ADP(3-) + CDP(3-)  (cytosol)
   Genes: EPDCJKAB_02963

17. cytidylate kinase (dCMP), EC 2.7.4.13, 2.7.4.14, 2.7.4.25
   ATP(4-) + 2'-deoxycytosine 5'-monophosphate(2-) <=> ADP(3-) + dCDP(3-)  (cytosol)
   Genes: EPDCJKAB_02963

18. guanylate kinase (GMP:ATP), EC 2.7.4.8
   ATP(4-) + guanosine 5'-monophosphate(2-) <=> ADP(3-) + GDP(3-)  (cytosol)
   Genes: EPDCJKAB_00063

19. deoxyadenylate kinase, EC 2.7.4.11, 2.7.4.13, 2.7.4.3
   ATP(4-) + 2'-deoxyadenosine 5'-monophosphate(2-) <=> ADP(3-) + dADP(3-)  (cytosol)
   Genes: EPDCJKAB_03438

20. nucleoside-diphosphatase (GDP), EC 3.6.1.42, 3.6.1.5, 3.6.1.6
   GDP(3-) + H2O => guanosine 5'-monophosphate(2-) + hydron + phosphate  (cytosol)
   Genes: EPDCJKAB_02763 or EPDCJKAB_00096

21. 5'-nucleotidase (GMP), EC 3.1.3.5
   guanosine 5'-monophosphate(2-) + H2O => guanosine + phosphate  (cytosol)
   Genes: EPDCJKAB_01103 or EPDCJKAB_00325 or EPDCJKAB_03255

22. purine-nucleoside phosphorylase (Guanosine), EC 2.4.2.1, 2.4.2.15
   guanosine + phosphate <=> guanine + alpha-D-ribose 1-phosphate(2-)  (cytosol)
   Genes: EPDCJKAB_01382 or EPDCJKAB_03936

23. guanine phosphoribosyltransferase, EC 2.4.2.22, 2.4.2.7, 2.4.2.8
   guanine + 5-O-phosphonato-alpha-D-ribofuranosyl diphosphate(5-) => guanosine 5'-monophosphate(2-) + diphosphate(3-)  (cytosol)
   Genes: EPDCJKAB_03787 or EPDCJKAB_03631

24. nicotinate-nucleotide adenylyltransferase, EC 2.7.7.1, 2.7.7.18
   ATP(4-) + hydron + nicotinate D-ribonucleotide(2-) <=> deamido-NAD(2-) + diphosphate(3-)  (cytosol)
   Genes: EPDCJKAB_03286

25. purine-nucleoside phosphorylase (Deoxyguanosine), EC 2.4.2.1, 2.4.2.4
   2'-deoxyguanosine + phosphate <=> 2-deoxy-alpha-D-ribose 1-phosphate(2-) + guanine  (cytosol)
   Genes: EPDCJKAB_01382 or EPDCJKAB_03936

26. thymidine phosphorylase, EC 2.4.2.2, 2.4.2.4
   phosphate + thymidine <=> 2-deoxy-alpha-D-ribose 1-phosphate(2-) + thymine  (cytosol)
   Genes: EPDCJKAB_03938

27. purine-nucleoside phosphorylase (Deoxyinosine), EC 2.4.2.1, 2.4.2.4
   2'-deoxyinosine + phosphate <=> 2-deoxy-alpha-D-ribose 1-phosphate(2-) + hypoxanthine  (cytosol)
   Genes: EPDCJKAB_03936 or EPDCJKAB_01382

28. hypoxanthine phosphoribosyltransferase (Hypoxanthine), EC 2.4.2.8
   hypoxanthine + 5-O-phosphonato-alpha-D-ribofuranosyl diphosphate(5-) => IMP(2-) + diphosphate(3-)  (cytosol)
   Genes: EPDCJKAB_03631 or EPDCJKAB_03787

29. 5'-nucleotidase (IMP), EC 3.1.3.5, 3.1.3.99
   H2O + IMP(2-) => inosine + phosphate  (cytosol)
   Genes: EPDCJKAB_01103 or EPDCJKAB_00325

30. purine-nucleoside phosphorylase (Inosine), EC 2.4.2.1, 2.4.2.15
   inosine + phosphate <=> hypoxanthine + alpha-D-ribose 1-phosphate(2-)  (cytosol)
   Genes: EPDCJKAB_01382 or EPDCJKAB_03936

31. hypoxanthine dehydrogenase, EC 1.17.1.4
   H2O + hypoxanthine + NAD(1-) => hydron + NADH(2-) + 7H-xanthine  (cytosol)
   Genes: EPDCJKAB_00967 and EPDCJKAB_00966 and EPDCJKAB_00965

32. Adenosine deaminase, EC 3.5.4.4
   adenosine + H2O + hydron => inosine + ammonium  (cytosol)
   Genes: EPDCJKAB_02246

33. insosine kinase, EC 2.7.1.73
   ATP(4-) + inosine => ADP(3-) + hydron + IMP(2-)  (cytosol)
   Genes: EPDCJKAB_03435

34. Deoxyadenosine deaminase, EC 3.5.4.4
   2'-deoxyadenosine + H2O + hydron => 2'-deoxyinosine + ammonium  (cytosol)
   Genes: EPDCJKAB_02246

35. adenine deaminase, EC 3.5.4.2
   adenine + H2O + hydron => hypoxanthine + ammonium  (cytosol)
   Genes: EPDCJKAB_00034

36. cytidine deaminase, EC 3.5.4.5
   cytidine + H2O + hydron => ammonium + uridine  (cytosol)
   Genes: EPDCJKAB_01634

37. pyrimidine-nucleoside phosphorylase (uracil), EC 2.4.2.2, 2.4.2.3
   phosphate + uridine <=> alpha-D-ribose 1-phosphate(2-) + uracil  (cytosol)
   Genes: EPDCJKAB_04603

38. purine-nucleoside phosphorylase (Adenosine), EC 2.4.2.1
   adenosine + phosphate <=> adenine + alpha-D-ribose 1-phosphate(2-)  (cytosol)
   Genes: EPDCJKAB_03936

39. adenine phosphoribosyltransferase, EC 2.4.2.7, 2.4.2.8
   adenine + 5-O-phosphonato-alpha-D-ribofuranosyl diphosphate(5-) => adenosine 5'-monophosphate(2-) + diphosphate(3-)  (cytosol)
   Genes: EPDCJKAB_03443

40. 5'-nucleotidase (AMP), EC 3.1.3.5
   adenosine 5'-monophosphate(2-) + H2O => adenosine + phosphate  (cytosol)
   Genes: EPDCJKAB_01103 or EPDCJKAB_00325 or EPDCJKAB_03255

41. adenosine kinase, EC 2.7.1.20, 2.7.1.74
   adenosine + ATP(4-) => ADP(3-) + adenosine 5'-monophosphate(2-) + hydron  (cytosol)
   Genes: EPDCJKAB_03438

42. AMP nucleosidase, EC 3.2.2.4
   adenosine 5'-monophosphate(2-) + H2O => adenine + D-ribofuranose 5-phosphate(2-)  (cytosol)
   Genes: EPDCJKAB_01825

43. deoxycytidine deaminase, EC 3.5.4.5
   2'-deoxycytidine + H2O + hydron => 2'-deoxyuridine + ammonium  (cytosol)
   Genes: EPDCJKAB_01634

44. deoxyuridine kinase (ATP:Deoxyuridine), EC 2.7.1.145, 2.7.1.21
   ATP(4-) + 2'-deoxyuridine => ADP(3-) + dUMP(2-) + hydron  (cytosol)
   Genes: EPDCJKAB_02582

45. thymidylate synthase, EC 2.1.1.45
   dUMP(2-) + (6R)-5,10-methylenetetrahydrofolate(2-) => dihydrofolate(2-) + dTMP(2-)  (cytosol)
   Genes: EPDCJKAB_00989

46. 5'-nucleotidase (dTMP), EC 3.1.3.35, 3.1.3.5, 3.1.3.89
   dTMP(2-) + H2O => phosphate + thymidine  (cytosol)
   Genes: EPDCJKAB_01103 or EPDCJKAB_03947 or EPDCJKAB_01488

47. thymidine kinase (ATP:thymidine), EC 2.7.1.145, 2.7.1.21
   ATP(4-) + thymidine => ADP(3-) + dTMP(2-) + hydron  (cytosol)
   Genes: EPDCJKAB_02582

48. dCTP deaminase, EC 3.5.4.13
   dCTP(4-) + H2O + hydron => dUTP(4-) + ammonium  (cytosol)
   Genes: EPDCJKAB_01706

49. dUTP diphosphatase, EC 3.6.1.-, 3.6.1.23, 3.6.1.9
   dUTP(4-) + H2O => dUMP(2-) + hydron + diphosphate(3-)  (cytosol)
   Genes: EPDCJKAB_00070 or EPDCJKAB_01526

50. 5'-nucleotidase (dUMP), EC 3.1.3.5, 3.1.3.89
   dUMP(2-) + H2O => 2'-deoxyuridine + phosphate  (cytosol)
   Genes: EPDCJKAB_01103 or EPDCJKAB_03947 or EPDCJKAB_01488

51. Cytosine deaminase, EC 3.5.4.1
   cytosine + H2O + hydron => ammonium + uracil  (cytosol)
   Genes: EPDCJKAB_03559

52. uracil phosphoribosyltransferase, EC 2.4.2.9
   5-O-phosphonato-alpha-D-ribofuranosyl diphosphate(5-) + uracil => diphosphate(3-) + uridine 5'-monophosphate(2-)  (cytosol)
   Genes: EPDCJKAB_01312

53. 5'-nucleotidase (UMP), EC 3.1.3.5
   H2O + uridine 5'-monophosphate(2-) => phosphate + uridine  (cytosol)
   Genes: EPDCJKAB_01103 or EPDCJKAB_03947 or EPDCJKAB_03255

54. uridine kinase (GTP:Uridine), EC 2.7.1.48
   GTP(4-) + uridine => GDP(3-) + hydron + uridine 5'-monophosphate(2-)  (cytosol)
   Genes: EPDCJKAB_01705

55. Pyruvate Kinase (Anaerobic, GTP forming), EC 2.7.1.40
   GDP(3-) + hydron + phosphonatoenolpyruvate => GTP(4-) + pyruvate  (cytosol)
   Genes: EPDCJKAB_02022

56. Nucleoside triphosphate tripolyhydrolase
   GTP(4-) + H2O => guanosine + triphosphate(4-)  (cytosol)
   Genes: EPDCJKAB_03747

57. guanosine kinase, EC 2.7.1.73
   ATP(4-) + guanosine => ADP(3-) + guanosine 5'-monophosphate(2-) + hydron  (cytosol)
   Genes: EPDCJKAB_03435

58. dihydrouracil dehydrogenase (NAD), EC 1.3.1.1
   5,6-dihydrouracil + NAD(1-) <=> hydron + NADH(2-) + uracil  (cytosol)
   Genes: EPDCJKAB_01630 and EPDCJKAB_01631

59. 3-aminoacrylate hydrolase, EC 3.5.1.-
   (Z)-3-aminoacrylate + H2O + hydron => 3-oxopropanoate + ammonium  (cytosol)
   Genes: EPDCJKAB_02880

60. malonic semialdehyde reductase, EC 1.1.1.-, 1.1.1.298
   hydron + 3-oxopropanoate + NADPH(4-) => 3-hydroxypropionate + NADP(3-)  (cytosol)
   Genes: EPDCJKAB_02881 or EPDCJKAB_02297

61. Pyruvate Kinase (Anaerobic, CTP forming), EC 2.7.1.40
   CDP(3-) + hydron + phosphonatoenolpyruvate => CTP(4-) + pyruvate  (cytosol)
   Genes: EPDCJKAB_02022

62. Nucleoside triphosphate pyrophosphorylase (ctp), EC 3.6.1.65, 3.6.1.8, 3.6.1.9
   CTP(4-) + H2O => cytidine 5'-monophosphate(2-) + hydron + diphosphate(3-)  (cytosol)
   Genes: EPDCJKAB_02112 or EPDCJKAB_01067

63. 5'-nucleotidase (CMP), EC 3.1.3.5, 3.1.3.91
   cytidine 5'-monophosphate(2-) + H2O => cytidine + phosphate  (cytosol)
   Genes: EPDCJKAB_01103 or EPDCJKAB_03255

64. cytidine kinase (ATP), EC 2.7.1.213, 2.7.1.48
   ATP(4-) + cytidine => ADP(3-) + cytidine 5'-monophosphate(2-) + hydron  (cytosol)
   Genes: EPDCJKAB_01705

65. CMP nucleosidase, EC 3.2.2.10
   cytidine 5'-monophosphate(2-) + H2O => cytosine + D-ribofuranose 5-phosphate(2-)  (cytosol)

66. Ap4A synthetase, EC 2.7.7
   2 ATP(4-) + hydron => P(1),P(4)-bis(5'-adenosyl) tetraphosphate(4-) + diphosphate(3-)  (cytosol)
   Genes: EPDCJKAB_04251

67. Ap4A hydrolase, EC 3.6.1.41
   P(1),P(4)-bis(5'-adenosyl) tetraphosphate(4-) + H2O => 2 ADP(3-) + 2 hydron  (cytosol)
   Genes: EPDCJKAB_03867

68. Pyruvate Kinase (Anaerobic, UTP forming), EC 2.7.1.40
   hydron + phosphonatoenolpyruvate + UDP(3-) => pyruvate + UTP(4-)  (cytosol)
   Genes: EPDCJKAB_02022

69. Nucleoside triphosphate pyrophosphorylase (utp), EC 3.6.1.8, 3.6.1.9
   H2O + UTP(4-) => hydron + diphosphate(3-) + uridine 5'-monophosphate(2-)  (cytosol)
   Genes: EPDCJKAB_01067 or EPDCJKAB_00480

70. Pyruvate Kinase (Anaerobic, dTTP forming)
   dTDP(3-) + hydron + phosphonatoenolpyruvate => dTTP(4-) + pyruvate  (cytosol)
   Genes: EPDCJKAB_02022

71. Nucleoside triphosphate pyrophosphorylase (dttp), EC 3.6.1.19, 3.6.1.9
   dTTP(4-) + H2O => dTMP(2-) + hydron + diphosphate(3-)  (cytosol)
   Genes: EPDCJKAB_01067 or EPDCJKAB_01526 or EPDCJKAB_00480

72. pyrimidine oxygenase
   hydron + NADH(2-) + dioxygen + uracil => NAD(1-) + ureidoperacrylic acid  (cytosol)
   Genes: EPDCJKAB_02882 and EPDCJKAB_02877

73. xanthine dehydrogenase, EC 1.17.1.4
   H2O + NAD(1-) + 7H-xanthine => hydron + NADH(2-) + 7H-purine-2,6,8-triol  (cytosol)
   Genes: EPDCJKAB_00967 and EPDCJKAB_00966 and EPDCJKAB_00965

74. dATP amine hydrolysis (spontaneous)
   dATP(4-) + H2O + hydron => dITP(4-) + ammonium  (cytosol)
   Genes: none (spontaneous)

75. Nucleoside triphosphate pyrophosphorylase (ditp), EC 3.6.1.-, 3.6.1.66
   dITP(4-) + H2O => 2'-deoxyinosine 5'-phosphate(2-) + hydron + diphosphate(3-)  (cytosol)
   Genes: EPDCJKAB_00878

76. 5'-nucleotidase (dIMP)
   2'-deoxyinosine 5'-phosphate(2-) + H2O => 2'-deoxyinosine + phosphate  (cytosol)
   Genes: EPDCJKAB_01103 or EPDCJKAB_01488 or EPDCJKAB_00325

77. ATP amine hydrolysis (spontaneous), EC 3.5.4.17, 3.5.4.18
   ATP(4-) + H2O + hydron => ITP(4-) + ammonium  (cytosol)
   Genes: none (spontaneous)

78. nucleoside-triphosphatase (ITP), EC 3.6.1, 3.6.1.5
   H2O + ITP(4-) => hydron + IDP(3-) + phosphate  (cytosol)
   Genes: EPDCJKAB_04217 or EPDCJKAB_03926

79. GTP amine hydrolysis (spontaneous)
   GTP(4-) + H2O + hydron => ammonium + XTP(4-)  (cytosol)
   Genes: none (spontaneous)

80. nucleoside-triphosphatase (XTP), EC 3.6.1
   H2O + XTP(4-) => hydron + phosphate + XDP(3-)  (cytosol)
   Genes: EPDCJKAB_03926

81. carbamate deaminase, EC 3.5.1.110, 4.2.1.104
   carbamate + 2 hydron => CO2 + ammonium  (cytosol)
   Genes: none (spontaneous)

82. nucleoside-triphosphatase (dITP)
   dITP(4-) + H2O => 2'-deoxyinosine 5'-diphosphate(3-) + hydron + phosphate  (cytosol)
   Genes: EPDCJKAB_03926

83. peroxyaminoacrylate reductase
   NADH(2-) + (Z)-3-aminoperacrylic acid => (Z)-3-aminoacrylate + H2O + NAD(1-)  (cytosol)
   Genes: EPDCJKAB_02879

84. peroxyureidoacrylate hydrolase, EC 3.5.1.110
   H2O + ureidoperacrylic acid => carbamate + hydron + (Z)-3-aminoperacrylic acid  (cytosol)
   Genes: EPDCJKAB_02878

85. nucleoside-triphosphatase (CTP), EC 3.6.1.15, 3.6.1.5
   CTP(4-) + H2O => CDP(3-) + hydron + phosphate  (cytosol)
   Genes: EPDCJKAB_04217

86. nucleoside-diphosphatase (CDP), EC 3.6.1.5, 3.6.1.6
   CDP(3-) + H2O => cytidine 5'-monophosphate(2-) + hydron + phosphate  (cytosol)
   Genes: EPDCJKAB_00096

87. nucleoside-triphosphatase (GTP), EC 3.6.1.15, 3.6.1.5, 3.6.5.1
   GTP(4-) + H2O => GDP(3-) + hydron + phosphate  (cytosol)
   Genes: EPDCJKAB_04217 or EPDCJKAB_03970 or EPDCJKAB_01123 or EPDCJKAB_01604 or EPDCJKAB_00119 or EPDCJKAB_04205

88. diguanylate cyclase
   2 GTP(4-) => c-di-GMP(2-) + 2 diphosphate(3-)  (cytosol)
   Genes: EPDCJKAB_02413 or EPDCJKAB_02078 or EPDCJKAB_02299 or EPDCJKAB_02865 or (EPDCJKAB_01704 and EPDCJKAB_03525 and EPDCJKAB_01863)

89. purine-nucleoside phosphorylase (Xanthosine), EC 2.4.2.-, 2.4.2.1
   phosphate + xanthosine <=> alpha-D-ribose 1-phosphate(2-) + 7H-xanthine  (cytosol)
   Genes: EPDCJKAB_01382

90. xanthine phosphoribosyltransferase, EC 2.4.2.22, 2.4.2.8
   5-O-phosphonato-alpha-D-ribofuranosyl diphosphate(5-) + 7H-xanthine => diphosphate(3-) + 5'-xanthylate(2-)  (cytosol)
   Genes: EPDCJKAB_03631

91. 5'-nucleotidase (XMP), EC 3.1.3.5
   H2O + 5'-xanthylate(2-) => phosphate + xanthosine  (cytosol)
   Genes: EPDCJKAB_01103

92. Xanthosine hydrolase, EC 3.2.2.1
   H2O + xanthosine => D-ribofuranose + 7H-xanthine  (cytosol)
   Genes: EPDCJKAB_03890

93. Inosine hydrolase, EC 3.2.2.1, 3.2.2.2, 3.2.2.8
   H2O + inosine => hypoxanthine + D-ribofuranose  (cytosol)
   Genes: EPDCJKAB_03890

94. Nucleoside triphosphate pyrophosphorylase (dctp), EC 3.6.1.12, 3.6.1.65, 3.6.1.9
   dCTP(4-) + H2O => 2'-deoxycytosine 5'-monophosphate(2-) + hydron + diphosphate(3-)  (cytosol)
   Genes: EPDCJKAB_01526 or EPDCJKAB_01067 or EPDCJKAB_02112

95. 5'-nucleotidase (dCMP), EC 3.1.3.5, 3.1.3.89
   2'-deoxycytosine 5'-monophosphate(2-) + H2O => 2'-deoxycytidine + phosphate  (cytosol)
   Genes: EPDCJKAB_01103 or EPDCJKAB_01488

96. nucleoside-diphosphatase (UDP), EC 3.1.3.2, 3.6.1.5, 3.6.1.6
   H2O + UDP(3-) => hydron + phosphate + uridine 5'-monophosphate(2-)  (cytosol)
   Genes: EPDCJKAB_00096

97. Nucleoside triphosphate pyrophosphorylase (datp), EC 3.6.1.19, 3.6.1.9
   dATP(4-) + H2O => 2'-deoxyadenosine 5'-monophosphate(2-) + hydron + diphosphate(3-)  (cytosol)
   Genes: EPDCJKAB_02009 or EPDCJKAB_01067

98. 5'-nucleotidase (dAMP), EC 3.1.3.5, 3.1.3.89
   2'-deoxyadenosine 5'-monophosphate(2-) + H2O => 2'-deoxyadenosine + phosphate  (cytosol)
   Genes: EPDCJKAB_01103 or EPDCJKAB_01488

99. Nucleoside triphosphate pyrophosphorylase (dgtp), EC 3.6.1.-, 3.6.1.19, 3.6.1.9
   dGTP(4-) + H2O => 2'-deoxyguanosine 5'-monophosphate(2-) + hydron + diphosphate(3-)  (cytosol)
   Genes: EPDCJKAB_03816 or EPDCJKAB_01067

100. 5'-nucleotidase (dGMP), EC 3.1.3.5, 3.1.3.89
   2'-deoxyguanosine 5'-monophosphate(2-) + H2O => 2'-deoxyguanosine + phosphate  (cytosol)
   Genes: EPDCJKAB_01103 or EPDCJKAB_01488 or EPDCJKAB_00325

101. Nucleoside triphosphate tripolyhydrolase, EC 3.1.5.1
   dGTP(4-) + H2O => 2'-deoxyguanosine + triphosphate(4-)  (cytosol)
   Genes: EPDCJKAB_03747

102. Nucleoside triphosphate pyrophosphorylase (atp), EC 3.6.1.8, 3.6.1.9
   ATP(4-) + H2O => adenosine 5'-monophosphate(2-) + hydron + diphosphate(3-)  (cytosol)
   Genes: EPDCJKAB_01067 or EPDCJKAB_03023

103. adenylate cyclase, EC 4.6.1.1
   ATP(4-) => 3',5'-cyclic AMP(1-) + diphosphate(3-)  (cytosol)
   Genes: EPDCJKAB_04643

104. 3',5'-cyclic-nucleotide phosphodiesterase, EC 3.1.4.17, 3.1.4.53
   3',5'-cyclic AMP(1-) + H2O => adenosine 5'-monophosphate(2-) + hydron  (cytosol)
   Genes: EPDCJKAB_02335 or EPDCJKAB_00682

105. Gp4G hydrolase
   P(1),P(4)-bis(5'-guanosyl) tetraphosphate(4-) + H2O => 2 GDP(3-) + 2 hydron  (cytosol)
   Genes: EPDCJKAB_03867

106. nucleoside-triphosphatase (GTP) (periplasm), EC 3.6.1.15, 3.6.1.5, 3.6.5.1
   GTP(4-) + H2O => GDP(3-) + hydron + phosphate  (periplasm)
   Genes: EPDCJKAB_02899

107. 5'-nucleotidase (dGMP), EC 3.1.3.5, 3.1.3.89
   2'-deoxyguanosine 5'-monophosphate(2-) + H2O => 2'-deoxyguanosine + phosphate  (periplasm)
   Genes: EPDCJKAB_04350 or EPDCJKAB_03432

108. 2',3'-cyclic-nucleotide phosphodiesterase (UMP) (periplasm), EC 3.1.4.16
   2',3'-cyclic UMP(1-) + H2O => 3'-UMP(2-) + hydron  (periplasm)
   Genes: EPDCJKAB_04157

109. 3'-nucleotidase (UMP) (periplasm), EC 3.1.3.6
   3'-UMP(2-) + H2O => phosphate + uridine  (periplasm)
   Genes: EPDCJKAB_04157 or EPDCJKAB_03527

110. 2',3'-cyclic-nucleotide phosphodiesterase (CMP) (periplasm), EC 3.1.4.16
   2',3'-cyclic CMP(1-) + H2O => 3'-CMP(2-) + hydron  (periplasm)
   Genes: EPDCJKAB_04157

111. 3'-nucleotidase (CMP) (periplasm), EC 3.1.3.6
   3'-CMP(2-) + H2O => cytidine + phosphate  (periplasm)
   Genes: EPDCJKAB_04157 or EPDCJKAB_03527 or EPDCJKAB_03527

112. 2',3'-cyclic-nucleotide phosphodiesterase (GMP) (periplasm), EC 3.1.4.16
   2',3'-cyclic GMP(1-) + H2O => guanosine 3'-monophosphate(2-) + hydron  (periplasm)
   Genes: EPDCJKAB_04157

113. 3'-nucleotidase (GMP) (periplasm), EC 3.1.3.6
   guanosine 3'-monophosphate(2-) + H2O => guanosine + phosphate  (periplasm)
   Genes: EPDCJKAB_04157 or EPDCJKAB_03527

114. 5'-nucleotidase (XMP), EC 3.1.3.5
   H2O + 5'-xanthylate(2-) => phosphate + xanthosine  (periplasm)
   Genes: EPDCJKAB_04350 or EPDCJKAB_03432

115. 5'-nucleotidase (dUMP), EC 3.1.3.5, 3.1.3.89
   dUMP(2-) + H2O => 2'-deoxyuridine + phosphate  (periplasm)
   Genes: EPDCJKAB_03432 or EPDCJKAB_04350

116. 5'-nucleotidase (UMP), EC 3.1.3.5
   H2O + uridine 5'-monophosphate(2-) => phosphate + uridine  (periplasm)
   Genes: EPDCJKAB_04350 or EPDCJKAB_03432 or EPDCJKAB_03527

117. 5'-nucleotidase (dCMP), EC 3.1.3.5, 3.1.3.89
   2'-deoxycytosine 5'-monophosphate(2-) + H2O => 2'-deoxycytidine + phosphate  (periplasm)
   Genes: EPDCJKAB_03432 or EPDCJKAB_04350

118. 5'-nucleotidase (CMP), EC 3.1.3.5, 3.1.3.91
   cytidine 5'-monophosphate(2-) + H2O => cytidine + phosphate  (periplasm)
   Genes: EPDCJKAB_03432 or EPDCJKAB_04350 or EPDCJKAB_03527

119. 5'-nucleotidase (dTMP), EC 3.1.3.35, 3.1.3.5, 3.1.3.89
   dTMP(2-) + H2O => phosphate + thymidine  (periplasm)
   Genes: EPDCJKAB_04350 or EPDCJKAB_03432

120. 5'-nucleotidase (dAMP), EC 3.1.3.5, 3.1.3.89
   2'-deoxyadenosine 5'-monophosphate(2-) + H2O => 2'-deoxyadenosine + phosphate  (periplasm)
   Genes: EPDCJKAB_03432 or EPDCJKAB_04350

121. 5'-nucleotidase (AMP), EC 3.1.3.5
   adenosine 5'-monophosphate(2-) + H2O => adenosine + phosphate  (periplasm)
   Genes: EPDCJKAB_03432 or EPDCJKAB_04350 or EPDCJKAB_03527

122. 5'-nucleotidase (GMP), EC 3.1.3.5
   guanosine 5'-monophosphate(2-) + H2O => guanosine + phosphate  (periplasm)
   Genes: EPDCJKAB_03432 or EPDCJKAB_04350 or EPDCJKAB_03527

123. 5'-nucleotidase (dIMP) (periplasm)
   2'-deoxyinosine 5'-phosphate(2-) + H2O => 2'-deoxyinosine + phosphate  (periplasm)
   Genes: EPDCJKAB_03432 or EPDCJKAB_04350

124. 2',3'-cyclic-nucleotide phosphodiesterase (AMP) (periplasm), EC 3.1.4.16
   2',3'-cyclic AMP(1-) + H2O => 3'-AMP(2-) + hydron  (periplasm)
   Genes: EPDCJKAB_04157

125. 3'-nucleotidase (AMP) (periplasm), EC 3.1.3.6
   3'-AMP(2-) + H2O => adenosine + phosphate  (periplasm)
   Genes: EPDCJKAB_04157 or EPDCJKAB_03527

126. 5'-nucleotidase (IMP), EC 3.1.3.5, 3.1.3.99
   H2O + IMP(2-) => inosine + phosphate  (periplasm)
   Genes: EPDCJKAB_03432 or EPDCJKAB_04350

127. 3',5'-cyclic-nucleotide phosphodiesterase, EC 3.1.4.17, 3.1.4.35
   3',5'-cyclic GMP(1-) + H2O => guanosine 5'-monophosphate(2-) + hydron  (cytosol)
   Genes: EPDCJKAB_02335

128. linear diguanylate phosphodiesterase
   pGpG(3-) + H2O => 2 guanosine 5'-monophosphate(2-) + hydron  (cytosol)
   Genes: EPDCJKAB_02465

Subsystem: Nucleotide Salvage Pathway